Reduced_model_CF_ZeLa_P8_Bio146 (LewisLabUCSD/iCHO3K): BETA-ALANINE METABOLISM
Organism: an organism or community that the file does not name
7 reactions and 17 genes.

1. Aminobutyraldehyde dehydrogenase (mitochondrial), EC 1.2.1.-, 1.2.1.19, 1.2.1.3
   h2o + nicotinamide adenine dinucleotide + 4-aminobutanal → 2 proton + nicotinamide adenine dinucleotide - reduced + 4-aminobutanoate  (mitochondrion)
   Genes: Aldh2

2. beta-Aminopropion aldehyde:NAD+ oxidoreductase
   h2o + nicotinamide adenine dinucleotide + beta-aminopropion aldehyde → 2 proton + nicotinamide adenine dinucleotide - reduced + beta-alanine  (cytosol)
   Genes: LOC100757658 or Aldh7a1 or Aldh9a1 or Aldh1b1 or Aldh1a2 or LOC100761706

3. carnosine synthase
   atp c10h12n5o13p3 + beta-alanine + l-histidine → proton + phosphate + adp c10h12n5o10p2 + l-carnosine  (cytosol)
   Genes: Carns1

4. Nalpha-(beta-alanyl)-L-histidine hydrolase IR
   h2o + l-carnosine → beta-alanine + l-histidine  (cytosol)
   Genes: Cndp1 or Cndp2

5. Propenoyl-CoA hydrolase (m), EC 4.2.1.116, 4.2.1.17
   h2o + acryloyl-coa(4-) → 3-hydroxypropionyl-coa  (mitochondrion)
   Genes: Echs1 or (Hadha and Hadhb) or Auh or Ehhadh

6. 3-hydroxyisobutyryl-Coenzyme A hydrolase (mitochondrial), EC 3.1.2.4
   h2o + 3-hydroxypropionyl-coa → coenzyme a + proton + 3-hydroxypropanoate  (mitochondrion)
   Genes: Hibch

7. Spermidine:(acceptor) oxidoreductase
   h2o + o2 + spermidine → hydrogen peroxide + 4-aminobutanal + 1 3 diaminopropane c3h12n2  (cytosol)
   Genes: Smox